Model Exported from COBRA Toolbox (ZenglerLab/Thauera): Arginine and Proline Metabolism
Organism: an organism or community that the file does not name
41 reactions and 27 genes.

1. Acetylornithine deacetylase (ACODA), EC 3.5.1.14, 3.5.1.16
   N2-Acetyl-L-ornithine + H2O → Acetate + Ornithine  (unknownCompartment1)

2. Ornithine carbamoyltransferase (OCBT), EC 2.1.3.3
   Carbamoyl phosphate + Ornithine ⇌ H+ + L-Citrulline + Phosphate  (unknownCompartment1)
   Genes: TMZ1T_RS12770

3. Argininosuccinate synthase (ARGSS), EC 6.3.4.5
   L-Citrulline + L-Aspartate + ATP → H+ + N(omega)-(L-Arginino)succinate + Diphosphate + AMP  (unknownCompartment1)

4. Argininosuccinate lyase (ARGSL), EC 4.3.2.1
   N(omega)-(L-Arginino)succinate ⇌ L-Arginine + Fumarate  (unknownCompartment1)
   Genes: TMZ1T_RS07050

5. Arginine decarboxylase (ARGDC), EC 4.1.1.19
   H+ + L-Arginine → Agmatine + CO2  (unknownCompartment1)
   Genes: TMZ1T_RS07835

6. Agmatinase (AGMT), EC 3.5.3.11
   H2O + Agmatine → Urea + Putrescine  (unknownCompartment1)

7. Putrescine Transaminase (PTRCTA), EC 2.6.1.29, 2.6.1.82
   2-Oxoglutarate + Putrescine → 4-Aminobutanal + L-Glutamate  (unknownCompartment1)

8. Aminobutyraldehyde dehydrogenase (ABUTD), EC 1.2.1.-, 1.2.1.19, 1.2.1.3
   NAD+ + 4-Aminobutanal + H2O → 2 H+ + 4-Aminobutanoate + NADH  (unknownCompartment1)
   Genes: TMZ1T_RS14245

9. 4-aminobutyrate transaminase (ABTA), EC 2.6.1.19
   2-Oxoglutarate + 4-Aminobutanoate → L-Glutamate + Succinic semialdehyde  (unknownCompartment1)
   Genes: TMZ1T_RS02065

10. Glutamate 5-kinase (GLU5K), EC 2.7.2.11
   ATP + L-Glutamate → ADP + L-Glutamate 5-phosphate  (unknownCompartment1)
   Genes: TMZ1T_RS08050

11. Glutamate-5-semialdehyde dehydrogenase (G5SD), EC 1.2.1.41
   H+ + NADPH + L-Glutamate 5-phosphate → Phosphate + NADP+ + L-Glutamate 5-semialdehyde  (unknownCompartment1)
   Genes: TMZ1T_RS05865

12. L-glutamate 5-semialdehyde dehydratase (spontaneous) (G5SADs)
   L-Glutamate 5-semialdehyde → H+ + 1-Pyrroline-5-carboxylate + H2O  (unknownCompartment1)

13. 1-pyrroline-5-carboxylate dehydrogenase (P5CD), EC 1.2.1.88, 1.5.1.12
   NAD+ + 1-Pyrroline-5-carboxylate + 2 H2O → H+ + L-Glutamate + NADH  (unknownCompartment1)
   Genes: TMZ1T_RS02760

14. Acetylornithine transaminase (ACOTA), EC 2.6.1.11
   2-Oxoglutarate + N2-Acetyl-L-ornithine ⇌ N-Acetyl-L-glutamate 5-semialdehyde + L-Glutamate  (unknownCompartment1)
   Genes: TMZ1T_RS04810 or TMZ1T_RS12775

15. N-acetyl-g-glutamyl-phosphate reductase (AGPR), EC 1.2.1.38
   N-Acetyl-L-glutamate 5-semialdehyde + Phosphate + NADP+ ⇌ H+ + NADPH + N-Acetyl-L-glutamyl 5-phosphate  (unknownCompartment1)
   Genes: TMZ1T_RS06040

16. N-acetylornithine deacetylase (NACODA)
   N-Acetyl-L-glutamate 5-semialdehyde + H2O → Acetate + L-Glutamate 5-semialdehyde  (unknownCompartment1)

17. Ornithine transaminase (ORNTA), EC 2.6.1.13
   2-Oxoglutarate + Ornithine ⇌ L-Glutamate + L-Glutamate 5-semialdehyde  (unknownCompartment1)
   Genes: TMZ1T_RS12775

18. N-acetylglutamate synthase (ACGS), EC 2.3.1.1
   Acetyl-CoA + L-Glutamate → H+ + N-Acetyl-L-glutamate + CoA  (unknownCompartment1)
   Genes: TMZ1T_RS07495

19. Acetylglutamate kinase (ACGK), EC 2.7.2.8
   ATP + N-Acetyl-L-glutamate → ADP + N-Acetyl-L-glutamyl 5-phosphate  (unknownCompartment1)
   Genes: TMZ1T_RS05685

20. Pyrroline-5-carboxylate reductase (P5CR), EC 1.5.1.2
   2 H+ + 1-Pyrroline-5-carboxylate + NADPH → NADP+ + L-Proline  (unknownCompartment1)
   Genes: TMZ1T_RS17945

21. Proline dehydrogenase (q8) (PROD3)
   Ubiquinone-8 + L-Proline → H+ + Ubiquinol-8 + 1-Pyrroline-5-carboxylate  (unknownCompartment1)

22. Proline dehydrogenase (quinol) (PROD2Q)
   H+ + 1-Pyrroline-5-carboxylate + Quinol ⇌ L-Proline + Quinone  (unknownCompartment1)
   Genes: TMZ1T_RS02760

23. Proline dehydrogenase (PROD2), EC 1.5.-.-, 1.5.99.8
   L-Proline + FAD → H+ + FADH2 + 1-Pyrroline-5-carboxylate  (unknownCompartment1)
   Genes: TMZ1T_RS02760

24. Prolyl-tRNA synthetase (PROTRS), EC 6.1.1.15
   ATP + L-Proline + TRNA(Pro) → Diphosphate + AMP + L-Prolyl-tRNA(Pro)  (unknownCompartment1)
   Genes: TMZ1T_RS06005

25. Succinate-semialdehyde dehydrogenase (NAD) (SSALx), EC 1.2.1.16, 1.2.1.24
   NAD+ + H2O + Succinic semialdehyde → 2 H+ + Succinate + NADH  (unknownCompartment1)
   Genes: TMZ1T_RS02060 or TMZ1T_RS03110 or TMZ1T_RS09110 or TMZ1T_RS13680 or TMZ1T_RS14245

26. Succinate-semialdehyde dehydrogenase (NADP) (SSALy), EC 1.2.1.16, 1.2.1.79
   NADP+ + H2O + Succinic semialdehyde → 2 H+ + Succinate + NADPH  (unknownCompartment1)
   Genes: TMZ1T_RS02060 or TMZ1T_RS03110

27. Gamma-hydroxybutyrate dehydrogenase (NADH) (GHBDHx), EC 1.1.1.61
   H+ + NADH + Succinic semialdehyde ⇌ NAD+ + Gamma-hydroxybutyrate  (unknownCompartment1)

28. Spermidine synthase (SPMS), EC 2.5.1.16
   S-Adenosylmethioninamine + Putrescine → H+ + 5-Methylthioadenosine + Spermidine  (unknownCompartment1)
   Genes: TMZ1T_RS19785

29. Arginyl-tRNA synthetase (ARGTRS), EC 6.1.1.19
   L-Arginine + ATP + TRNA(Arg) → Diphosphate + AMP + L-Arginyl-tRNA(Arg)  (unknownCompartment1)
   Genes: TMZ1T_RS03505

30. L Arginine pyruvate transaminase (ARUH), EC 2.6.1.84
   L-Arginine + Pyruvate ⇌ L-Alanine + 2-Oxoarginine  (unknownCompartment1)

31. Oxoarginine decarboxylase (OARGDC), EC 4.1.1.75
   H+ + 2-Oxoarginine → CO2 + 4-Guanidinobutanal  (unknownCompartment1)

32. 4 Guanidinobutanoate (GDBTALDH), EC 1.2.1.54
   NAD+ + H2O + 4-Guanidinobutanal → 2 H+ + NADH + 4 Guanidinobutanoate  (unknownCompartment1)

33. Arginase (ARGN), EC 3.5.3.1
   L-Arginine + H2O → Urea + Ornithine  (unknownCompartment1)
   Genes: TMZ1T_RS12185

34. Ornithine Decarboxylase (ORNDC), EC 4.1.1.17
   H+ + Ornithine → Putrescine + CO2  (unknownCompartment1)
   Genes: TMZ1T_RS07835

35. Ornithine cyclodeaminase (ORNCD), EC 4.3.1.12
   Ornithine → Ammonium + L-Proline  (unknownCompartment1)
   Genes: TMZ1T_RS02840

36. Arginase (ARGN_1), EC 3.5.3.1
   L-Arginine + H2O → Urea + L Ornithine  (unknownCompartment1)
   Genes: TMZ1T_RS12185

37. Ornithine carbamoyltransferase (OCBT_1), EC 2.1.3.3
   Carbamoyl phosphate + L Ornithine ⇌ H+ + L-Citrulline + Phosphate  (unknownCompartment1)

38. Carbamoyl-phosphate synthase (glutamine-hydrolysing) (CBPS), EC 6.3.5.5
   2 ATP + L-Glutamine + Bicarbonate + H2O → 2 H+ + 2 ADP + Phosphate + Carbamoyl phosphate + L-Glutamate  (unknownCompartment1)
   Genes: TMZ1T_RS08550 and TMZ1T_RS08555

39. Aminopeptidase (pro-gly) (AMPTASEPG)
   L-Prolinylglycine + H2O → Glycine + L-Proline  (unknownCompartment1)
   Genes: TMZ1T_RS13300 or TMZ1T_RS13210

40. Adenosylmethionine decarboxylase (ADMDC), EC 4.1.1.50
   H+ + S-Adenosyl-L-methionine → S-Adenosylmethioninamine + CO2  (unknownCompartment1)

41. Aminopropylcadaverine synthase (APCS), EC 2.5.1, 2.5.1.16
   1,5-Diaminopentane + S-Adenosylmethioninamine → H+ + 5-Methylthioadenosine + N-3-aminopropyl-1,5-diaminopentane  (unknownCompartment1)
   Genes: TMZ1T_RS19785

Genes: TMZ1T_RS05865, TMZ1T_RS07835, TMZ1T_RS06040, TMZ1T_RS19785, TMZ1T_RS02065, TMZ1T_RS02060, TMZ1T_RS03110, TMZ1T_RS09110, TMZ1T_RS13680, TMZ1T_RS14245, TMZ1T_RS02760, TMZ1T_RS07050, TMZ1T_RS08550, TMZ1T_RS08555, TMZ1T_RS08050, TMZ1T_RS17945, TMZ1T_RS12770, TMZ1T_RS04810, TMZ1T_RS12775, TMZ1T_RS05685, TMZ1T_RS07495, TMZ1T_RS13300, TMZ1T_RS13210, TMZ1T_RS03505, TMZ1T_RS02840, TMZ1T_RS06005, TMZ1T_RS12185